Pathway: Metabolic pathways - Mucilaginibacter daejeonensis (part 5 of 6)
KEGG pathway mdj01100
Organism: Mucilaginibacter daejeonensis (Prokaryotes > Bacteria > Bacteroidota > Mucilaginibacter)
Projected from a reference pathway through KEGG orthologs, so not all of it need apply to this organism.

## Further reactions
Pyruvate <=> Acetate. Pyruvate + Ubiquinone + H2O <=> Acetate + Ubiquinol + CO2 (R03145, EC 1.2.5.1). Catalysed by pyruvate dehydrogenase (quinone): LLH06_05560.
3-Sulfinylpyruvate <=> 3-Sulfino-L-alanine. 3-Sulfino-L-alanine + 2-Oxoglutarate <=> 3-Sulfinylpyruvate + L-Glutamate (R02619, EC 2.6.1.1). Catalysed by aspartate aminotransferase: LLH06_01755, LLH06_06905, LLH06_13985.
L-Cysteine + [Enzyme]-cysteine <=> [Enzyme]-S-sulfanylcysteine. [Enzyme]-cysteine + L-Cysteine <=> [Enzyme]-S-sulfanylcysteine + L-Alanine (R07460, EC 2.8.1.7). Catalysed by cysteine desulfurase: LLH06_09585, LLH06_12305, LLH06_15425.
Mercaptopyruvate <=> L-Cysteine. L-Cysteine + 2-Oxoglutarate <=> Mercaptopyruvate + Glutamate (R00896, EC 2.6.1.1). Catalysed by aspartate aminotransferase: LLH06_01755, LLH06_06905, LLH06_13985.
Phosphoenolpyruvate <=> Pyruvate. Nucleoside triphosphate + Pyruvate <=> NDP + Phosphoenolpyruvate (R02320, EC 2.7.1.40). Catalysed by pyruvate kinase: pyk.
Oxaloacetate <=> L-Aspartate. L-Aspartate + H2O + Oxygen <=> Oxaloacetate + Ammonia + Hydrogen peroxide (R00357, EC 1.4.3.16). Catalysed by L-aspartate oxidase: nadB.
2-Oxoglutarate <=> Succinyl-CoA. 2-Oxoglutarate + CoA + NAD+ <=> Succinyl-CoA + CO2 + NADH + H+ (R08549, EC 1.2.1.105). Catalysed by 2-oxoglutarate dehydrogenase E1 component: LLH06_05250; dihydrolipoyl dehydrogenase: lpdA; 2-oxoglutarate dehydrogenase E2 component (dihydrolipoamide succinyltransferase): odhB, LLH06_13555.
D-Glutamate <=> D-Glutamine. D-Glutamine + H2O <=> D-Glutamate + Ammonia (R01579, EC 3.5.1.2). Catalysed by phosphoribosylformylglycinamidine synthase subunit PurQ / glutaminase: purQ.
2-Hydroxy-6-oxoocta-2,4,7-trienoate <=> 3-Vinylcatechol. 3-Vinylcatechol + Oxygen <=> 2-Hydroxy-6-oxoocta-2,4,7-trienoate (R05404, EC 1.13.11.2). Catalysed by catechol 2,3-dioxygenase: LLH06_07015.
(S)-3-Hydroxyisobutyrate <=> (S)-Methylmalonate semialdehyde. (S)-3-Hydroxyisobutyrate + NAD+ <=> (S)-Methylmalonate semialdehyde + NADH + H+ (R05066, EC 1.1.1.31). Catalysed by 3-hydroxyisobutyrate dehydrogenase: LLH06_14740.
D-Phenylalanine <=> Phenylpyruvate. D-Phenylalanine + H2O + Quinone <=> Phenylpyruvate + Ammonia + Hydroquinone (R01374, EC 1.4.5.1). Catalysed by D-amino-acid dehydrogenase: LLH06_16620.
L-Phenylalanine <=> 2-Phenylacetamide. L-Phenylalanine + Oxygen <=> 2-Phenylacetamide + CO2 (R00698, EC 1.11.1.21). Catalysed by catalase-peroxidase: katG (LLH06_18960).
Mandelonitrile <=> Prunasin. Prunasin + H2O <=> Mandelonitrile + D-Glucose (R02558, EC 3.2.1.21). Catalysed by beta-glucosidase: LLH06_03730, LLH06_04210, LLH06_07540, LLH06_08350, bglX (LLH06_10900), bglX (LLH06_11755), LLH06_11850, LLH06_11855, LLH06_14945; beta-glucosidase: LLH06_09095, LLH06_13125.
Prunasin <=> Amygdalin. Prunasin + D-Glucose <=> Amygdalin + H2O (R02985, EC 3.2.1.21). Catalysed by beta-glucosidase: LLH06_03730, LLH06_04210, LLH06_07540, LLH06_08350, bglX, LLH06_11850, LLH06_11855, LLH06_14945; beta-glucosidase: LLH06_09095, LLH06_13125.
Isoquercitrin <=> Rutin. Rutin + H2O <=> Isoquercitrin + beta-L-Rhamnose (R13063, EC 3.2.1.40). Catalysed by alpha-L-rhamnosidase: LLH06_07620, LLH06_08345, LLH06_17995.
Quercetin <=> Isoquercitrin. Isoquercitrin + H2O <=> Quercetin + beta-D-Glucose (R13065, EC 3.2.1.21). Catalysed by beta-glucosidase: LLH06_03730, LLH06_04210, LLH06_07540, LLH06_08350, bglX, LLH06_11850, LLH06_11855, LLH06_14945; beta-glucosidase: LLH06_09095, LLH06_13125.
4-Coumaryl alcohol <=> p-Hydroxyphenyl lignin (R04007, EC 1.11.1.21). Catalysed by catalase-peroxidase: katG.
Coniferyl alcohol <=> Guaiacyl lignin (R02596, EC 1.11.1.21). Catalysed by catalase-peroxidase: katG.
Sinapyl alcohol <=> Syringyl lignin (R03919, EC 1.11.1.21). Catalysed by catalase-peroxidase: katG.
Itaconate <=> Itaconyl-CoA. ATP + Itaconate + CoA <=> ADP + Orthophosphate + Itaconyl-CoA (R02404, EC 6.2.1.5). Catalysed by succinyl-CoA synthetase alpha subunit: sucD; succinyl-CoA synthetase beta subunit: sucC.
D-Ribulose 5-phosphate <=> D-Ribulose. ATP + D-Ribulose <=> ADP + D-Ribulose 5-phosphate (R01526, EC 2.7.1.16). Catalysed by L-ribulokinase: LLH06_02390.
GTP <=> Guanosine 3'-diphosphate 5'-triphosphate. ATP + GTP <=> AMP + Guanosine 3'-diphosphate 5'-triphosphate (R00429, EC 2.7.6.5). Catalysed by GTP diphosphokinase / guanosine-3',5'-bis(diphosphate) 3'-diphosphatase: LLH06_12395.
Guanosine 3'-diphosphate 5'-triphosphate <=> Guanosine 3',5'-bis(diphosphate). Guanosine 3'-diphosphate 5'-triphosphate + H2O <=> Guanosine 3',5'-bis(diphosphate) + Orthophosphate (R03409, EC 3.6.1.11, 3.6.1.40). Catalysed by exopolyphosphatase / guanosine-5'-triphosphate,3'-diphosphate pyrophosphatase: LLH06_09130, LLH06_13850.
Guanosine 3',5'-bis(diphosphate) <=> GDP. Guanosine 3',5'-bis(diphosphate) + H2O <=> GDP + Diphosphate (R00336, EC 3.1.7.2). Catalysed by GTP diphosphokinase / guanosine-3',5'-bis(diphosphate) 3'-diphosphatase: LLH06_12395.
GDP <=> GTP. GTP + Pyruvate <=> GDP + Phosphoenolpyruvate (R00430, EC 2.7.1.40). Catalysed by pyruvate kinase: pyk.
GTP <=> 3',5'-Cyclic GMP. GTP <=> 3',5'-Cyclic GMP + Diphosphate (R00434, EC 4.6.1.1). Catalysed by adenylate cyclase: LLH06_19360.
Guanine <=> GMP. GMP + Diphosphate <=> Guanine + 5-Phospho-alpha-D-ribose 1-diphosphate (R01229, EC 2.4.2.8). Catalysed by hypoxanthine phosphoribosyltransferase: hpt (LLH06_02255).
Xanthine <=> Xanthosine 5'-phosphate. Xanthosine 5'-phosphate + Diphosphate <=> Xanthine + 5-Phospho-alpha-D-ribose 1-diphosphate (R02142, EC 2.4.2.8). Catalysed by hypoxanthine phosphoribosyltransferase: hpt.
Xanthosine 5'-phosphate <=> Xanthosine. Xanthosine 5'-phosphate + H2O <=> Xanthosine + Orthophosphate (R02719, EC 3.1.3.5). Catalysed by 5'-nucleotidase: LLH06_10690; 5'/3'-nucleotidase: surE.
Xanthosine <=> Xanthine. Xanthosine + Orthophosphate <=> Xanthine + alpha-D-Ribose 1-phosphate (R02297, EC 2.4.2.1). Catalysed by purine-nucleoside phosphorylase: LLH06_16520.
dGTP <=> dGMP. dGTP + H2O <=> dGMP + Diphosphate (R01855, EC 3.6.1.-). Catalysed by XTP/dITP diphosphohydrolase: rdgB (LLH06_02790).
dGTP <=> Deoxyguanosine. dGTP + H2O <=> Deoxyguanosine + Triphosphate (R01856, EC 3.1.5.1). Catalysed by dGTPase: LLH06_11495, LLH06_20620.
Deoxyguanosine <=> dGMP. dGMP + H2O <=> Deoxyguanosine + Orthophosphate (R01968, EC 3.1.3.5). Catalysed by 5'-nucleotidase: LLH06_10690; 5'/3'-nucleotidase: surE.
Deoxyguanosine <=> Guanine. Deoxyguanosine + Orthophosphate <=> Guanine + 2-Deoxy-D-ribose 1-phosphate (R01969, EC 2.4.2.1). Catalysed by purine-nucleoside phosphorylase: LLH06_16520.
Dihydrofolate <=> Folate. Dihydrofolate + NAD+ <=> Folate + NADH + H+ (R02235, EC 1.5.1.3). Catalysed by dihydrofolate reductase: LLH06_14035.
Folate <=> Tetrahydrofolate. Tetrahydrofolate + 2 NAD+ <=> Folate + 2 NADH + 2 H+ (R00937, EC 1.5.1.3). Catalysed by dihydrofolate reductase: LLH06_14035.
Tetrahydrofolate <=> 10-Formyltetrahydrofolate. 10-Formyltetrahydrofolate + H2O <=> Formate + Tetrahydrofolate (R00944, EC 3.5.1.10). Catalysed by formyltetrahydrofolate deformylase: purU (LLH06_04685).
Folinic acid <=> 5,10-Methenyltetrahydrofolate. ATP + Folinic acid + H+ <=> ADP + Orthophosphate + 5,10-Methenyltetrahydrofolate (R02301, EC 6.3.3.2). Catalysed by 5-formyltetrahydrofolate cyclo-ligase: LLH06_19640.
Tetrahydrofolate <=> 10-Formyltetrahydrofolate. L-Methionyl-tRNA + 10-Formyltetrahydrofolate <=> Tetrahydrofolate + N-Formylmethionyl-tRNA (R03940, EC 2.1.2.9). Catalysed by methionyl-tRNA formyltransferase: fmt (LLH06_14125).
Tetrahydrofolate <=> 5,10-Methenyltetrahydrofolate. 5'-Phosphoribosylglycinamide + 5,10-Methenyltetrahydrofolate + H2O <=> 5'-Phosphoribosyl-N-formylglycinamide + Tetrahydrofolate (R04326, EC 2.1.2.2). Catalysed by phosphoribosylglycinamide formyltransferase 1: purN.
Folate <=> Tetrahydrofolate. Tetrahydrofolate + 2 NADP+ <=> Folate + 2 NADPH + 2 H+ (R00940, EC 1.5.1.3). Catalysed by dihydrofolate reductase: LLH06_14035.
Dihydrofolate <=> Folate. Dihydrofolate + NADP+ <=> Folate + NADPH + H+ (R02236, EC 1.5.1.3). Catalysed by dihydrofolate reductase: LLH06_14035.
L-Methionine <=> Methanethiol. O-Acetyl-L-homoserine + Methanethiol <=> L-Methionine + Acetate (R00651, EC 2.5.1.49). Catalysed by O-acetylhomoserine (thiol)-lyase: LLH06_12625.
Thiosulfate <=> Sulfite. Thiosulfate + Cyanide ion <=> Sulfite + Thiocyanate (R01931, EC 2.8.1.1). Catalysed by thiosulfate/3-mercaptopyruvate sulfurtransferase: LLH06_03940.
AMP <=> Adenine. AMP + H2O <=> Adenine + D-Ribose 5-phosphate (R00182, EC 3.2.2.4). Catalysed by AMP nucleosidase: LLH06_12510.
Adenosine <=> Adenine. Adenosine + Orthophosphate <=> Adenine + alpha-D-Ribose 1-phosphate (R01561, EC 2.4.2.1). Catalysed by purine-nucleoside phosphorylase: LLH06_16520.
AMP <=> Adenine. AMP + Diphosphate <=> Adenine + 5-Phospho-alpha-D-ribose 1-diphosphate (R00190, EC 2.4.2.7). Catalysed by adenine phosphoribosyltransferase: LLH06_05765.
ATP <=> 3',5'-Cyclic AMP. ATP <=> 3',5'-Cyclic AMP + Diphosphate (R00089, EC 4.6.1.1). Catalysed by adenylate cyclase: LLH06_19360.
3',5'-Cyclic AMP <=> AMP. 3',5'-Cyclic AMP + H2O <=> AMP (R00191, EC 3.1.4.53). Catalysed by 3',5'-cyclic-AMP phosphodiesterase: LLH06_00535.
dATP <=> dADP. dATP + Pyruvate <=> dADP + Phosphoenolpyruvate (R01138, EC 2.7.1.40). Catalysed by pyruvate kinase: pyk.
dADP <=> dAMP. ATP + dAMP <=> ADP + dADP (R01547, EC 2.7.4.3). Catalysed by adenylate kinase: LLH06_05745.
dAMP <=> Deoxyadenosine. dAMP + H2O <=> Deoxyadenosine + Orthophosphate (R02088, EC 3.1.3.5). Catalysed by 5'-nucleotidase: LLH06_10690; 5'/3'-nucleotidase: surE.
Deoxyadenosine <=> Adenine. Deoxyadenosine + Orthophosphate <=> Adenine + 2-Deoxy-D-ribose 1-phosphate (R02557, EC 2.4.2.1). Catalysed by purine-nucleoside phosphorylase: LLH06_16520.
dAMP <=> Deoxyadenosine. ATP + Deoxyadenosine <=> ADP + dAMP (R02089, EC 2.7.1.76). Catalysed by deoxyadenosine/deoxycytidine kinase: LLH06_11590.
Dimethyl sulfone <=> Methanesulfonic acid. Dimethyl sulfone + 2 Reduced FMN + 2 Oxygen <=> Methanesulfonic acid + Formaldehyde + 2 FMN + 2 H2O (R10203, EC 1.14.14.35). Catalysed by dimethylsulfone monooxygenase: LLH06_14310.
L-Methionine <=> L-Methionine S-oxide. L-Methionine + Thioredoxin disulfide + H2O <=> L-Methionine S-oxide + Thioredoxin (R02025, EC 1.8.4.14). Catalysed by L-methionine (R)-S-oxide reductase: LLH06_11135.
Cob(I)yrinate a,c diamide <=> Adenosyl cobyrinate a,c diamide. Cob(I)yrinate a,c diamide + ATP <=> Adenosyl cobyrinate a,c diamide + Triphosphate (R05220, EC 2.5.1.17). Catalysed by cob(I)alamin adenosyltransferase: LLH06_06295.
1-(5'-Phosphoribosyl)-5-amino-4-imidazolecarboxamide <=> 5-Amino-4-imidazolecarboxyamide. 1-(5'-Phosphoribosyl)-5-amino-4-imidazolecarboxamide + Diphosphate <=> 5-Amino-4-imidazolecarboxyamide + 5-Phospho-alpha-D-ribose 1-diphosphate (R04378, EC 2.4.2.7). Catalysed by adenine phosphoribosyltransferase: LLH06_05765.
Hypoxanthine <=> Deoxyinosine. Deoxyinosine + Orthophosphate <=> Hypoxanthine + 2-Deoxy-D-ribose 1-phosphate (R02748, EC 2.4.2.1). Catalysed by purine-nucleoside phosphorylase: LLH06_16520.
IMP <=> Hypoxanthine. IMP + Diphosphate <=> Hypoxanthine + 5-Phospho-alpha-D-ribose 1-diphosphate (R01132, EC 2.4.2.8). Catalysed by hypoxanthine phosphoribosyltransferase: hpt.
Dimethylallyl diphosphate <=> tRNA containing 6-isopentenyladenosine. Dimethylallyl diphosphate + tRNA adenine <=> Diphosphate + tRNA containing 6-isopentenyladenosine (R01122, EC 2.5.1.75). Catalysed by tRNA dimethylallyltransferase: miaA (LLH06_16940).
alpha-D-Glucose <=> D-Fructose (R00878, EC 5.3.1.5). Catalysed by xylose isomerase: xylA (LLH06_08990).
D-Fructose <=> D-Fructose 6-phosphate. ATP + D-Fructose <=> ADP + D-Fructose 6-phosphate (R00760, EC 2.7.1.4). Catalysed by fructokinase: LLH06_04545, LLH06_10205.
D-Fructose 1-phosphate <=> Glycerone phosphate. D-Fructose 1-phosphate <=> Glycerone phosphate + D-Glyceraldehyde (R02568, EC 4.1.2.13). Catalysed by fructose-bisphosphate aldolase, class II: fbaA; fructose-bisphosphate aldolase, class I: LLH06_17195.
alpha-D-Glucose <=> beta-D-Glucose (R01602, EC 5.1.3.3). Catalysed by aldose 1-epimerase: LLH06_13525, LLH06_16060.
alpha-D-Glucose <=> Dextrin. Dextrin + H2O <=> D-Glucose + Dextrin (R01791, EC 3.2.1.3). Catalysed by glucan 1,4-alpha-glucosidase: LLH06_01900.
CTP <=> CMP. CTP + H2O <=> CMP + Diphosphate (R00515, EC 3.6.1.-). Catalysed by nucleoside triphosphate pyrophosphatase: LLH06_13860.
CMP <=> Cytidine. CMP + H2O <=> Cytidine + Orthophosphate (R00511, EC 3.1.3.5). Catalysed by 5'-nucleotidase: LLH06_10690; 5'/3'-nucleotidase: surE.
Cytidine <=> Uridine. Cytidine + H2O <=> Uridine + Ammonia (R01878, EC 3.5.4.5). Catalysed by cytidine deaminase: LLH06_05295.
CMP <=> Cytidine. ATP + Cytidine <=> ADP + CMP (R00513, EC 2.7.1.48). Catalysed by uridine kinase: LLH06_14680.
CMP <=> Cytidine. UTP + Cytidine <=> UDP + CMP (R00516). Catalysed by uridine kinase: LLH06_14680.
CMP <=> Cytidine. GTP + Cytidine <=> GDP + CMP (R00517, EC 2.7.1.48). Catalysed by uridine kinase: LLH06_14680.
CMP <=> Cytidine. dATP + Cytidine <=> dADP + CMP (R01548). Catalysed by uridine kinase: LLH06_14680.
CMP <=> Cytidine. dGTP + Cytidine <=> dGDP + CMP (R02091). Catalysed by uridine kinase: LLH06_14680.
CMP <=> Cytidine. dCTP + Cytidine <=> dCDP + CMP (R02371). Catalysed by uridine kinase: LLH06_14680.
CMP <=> Cytidine. dUTP + Cytidine <=> dUDP + CMP (R02372). Catalysed by uridine kinase: LLH06_14680.
CDP <=> CMP. ATP + CMP <=> ADP + CDP (R00512, EC 2.7.4.25). Catalysed by CMP/dCMP kinase: cmk (LLH06_06925).
dCTP <=> dUTP. dCTP + H2O <=> dUTP + Ammonia (R02325, EC 3.5.4.13). Catalysed by dCTP deaminase: dcd (LLH06_05160).
dUMP <=> dCMP. dCMP + H2O <=> dUMP + Ammonia (R01663, EC 3.5.4.12). Catalysed by dCMP deaminase: LLH06_06920.
L-Serine <=> Dehydroalanine. L-Serine <=> Dehydroalanine + H2O (R00590, EC 4.3.1.17). Catalysed by L-serine dehydratase: LLH06_05125.
L-Serine <=> L-Cysteine. L-Serine + Hydrogen sulfide <=> L-Cysteine + H2O (R00891, EC 4.2.1.22). Catalysed by cystathionine beta-synthase: LLH06_10995.
L-Serine <=> 5,10-Methylenetetrahydromethanopterin. L-Serine + 5,6,7,8-Tetrahydromethanopterin <=> 5,10-Methylenetetrahydromethanopterin + Glycine + H2O (R09099, EC 2.1.2.1). Catalysed by glycine hydroxymethyltransferase: LLH06_18545.
Chitobiose <=> N-Acetyl-D-glucosamine. Chitobiose + H2O <=> 2 N-Acetyl-D-glucosamine (R00022, EC 3.2.1.52). Catalysed by hexosaminidase: LLH06_03760, LLH06_16390.
Uroporphyrinogen I <=> Coproporphyrinogen I. Uroporphyrinogen I <=> Coproporphyrinogen I + 4 CO2 (R04972, EC 4.1.1.37). Catalysed by uroporphyrinogen decarboxylase: hemE.
Protoporphyrin <=> Magnesium protoporphyrin. ATP + Protoporphyrin + Magnesium cation + H2O <=> ADP + Orthophosphate + Magnesium protoporphyrin + 2 H+ (R03877, EC 6.6.1.1). Catalysed by magnesium chelatase subunit I: LLH06_04555.
Heme <=> Heme O. Heme + H2O + trans,trans-Farnesyl diphosphate <=> Heme O + Diphosphate (R07411, EC 2.5.1.141). Catalysed by heme o synthase: cyoE (LLH06_03125).
Heme O <=> Heme A. Heme O + H2O + 2 Acceptor <=> Heme A + 2 Reduced acceptor (R07412, EC 1.17.99.9). Catalysed by heme a synthase: LLH06_03120.
Hydroxyproline <=> L-1-Pyrroline-3-hydroxy-5-carboxylate. Hydroxyproline + NAD+ <=> L-1-Pyrroline-3-hydroxy-5-carboxylate + NADH + H+ (R03291, EC 1.5.1.2). Catalysed by pyrroline-5-carboxylate reductase: proC.
Hydroxyproline <=> L-1-Pyrroline-3-hydroxy-5-carboxylate. Hydroxyproline + NADP+ <=> L-1-Pyrroline-3-hydroxy-5-carboxylate + NADPH + H+ (R03293, EC 1.5.1.2). Catalysed by pyrroline-5-carboxylate reductase: proC.
alpha-D-Ribose 1-phosphate <=> D-Ribose 5-phosphate (R01057, EC 5.4.2.2). Catalysed by phosphoglucomutase: LLH06_01235.
UMP <=> UTP. UTP + H2O <=> UMP + Diphosphate (R00662, EC 3.6.1.-). Catalysed by nucleoside triphosphate pyrophosphatase: LLH06_13860.
UMP <=> Uridine. UMP + H2O <=> Uridine + Orthophosphate (R00963, EC 3.1.3.5). Catalysed by 5'-nucleotidase: LLH06_10690; 5'/3'-nucleotidase: surE.
UMP <=> Uracil. UMP + Diphosphate <=> Uracil + 5-Phospho-alpha-D-ribose 1-diphosphate (R00966, EC 2.4.2.9). Catalysed by uracil phosphoribosyltransferase: upp (LLH06_18610); pyrimidine operon attenuation protein / uracil phosphoribosyltransferase: LLH06_00945, pyrR (LLH06_06395).
UMP <=> Uridine. UTP + Uridine <=> UDP + UMP (R00967). Catalysed by uridine kinase: LLH06_14680.
UMP <=> Uridine. GTP + Uridine <=> GDP + UMP (R00968, EC 2.7.1.48). Catalysed by uridine kinase: LLH06_14680.
UMP <=> Uridine. ITP + Uridine <=> IDP + UMP (R00970). Catalysed by uridine kinase: LLH06_14680.
UMP <=> Uridine. dGTP + Uridine <=> dGDP + UMP (R01880). Catalysed by uridine kinase: LLH06_14680.
UMP <=> Uridine. dTTP + Uridine <=> dTDP + UMP (R02097). Catalysed by uridine kinase: LLH06_14680.
UMP <=> Uridine. dCTP + Uridine <=> dCDP + UMP (R02327). Catalysed by uridine kinase: LLH06_14680.
UMP <=> Uridine. dUTP + Uridine <=> dUDP + UMP (R02332). Catalysed by uridine kinase: LLH06_14680.
Thiamin diphosphate <=> Thiamin monophosphate. Thiamin diphosphate + H2O <=> Thiamin monophosphate + Orthophosphate (R00615, EC 3.6.1.-). Catalysed by ribosome biogenesis GTPase / thiamine phosphate phosphatase: rsgA.
Thiamin diphosphate <=> Thiamin triphosphate. Thiamin diphosphate + ADP <=> Thiamin triphosphate + AMP (R11319, EC 2.7.4.3). Catalysed by adenylate kinase: LLH06_05745.
1-Phosphatidyl-D-myo-inositol <=> Inositol 1-phosphate. 1-Phosphatidyl-D-myo-inositol + H2O <=> Inositol 1-phosphate + 1,2-Diacyl-sn-glycerol (R03332, EC 3.1.4.3). Catalysed by phospholipase C: LLH06_20565.
Inositol 1-phosphate <=> myo-Inositol. Inositol 1-phosphate + H2O <=> myo-Inositol + Orthophosphate (R01185, EC 3.1.3.25). Catalysed by myo-inositol-1(or 4)-monophosphatase: LLH06_09160.
D-Tagaturonate <=> D-Fructuronate (R11624, EC 5.1.2.7). Catalysed by tagaturonate epimerase: LLH06_01825.
2-Polyprenyl-6-methoxy-1,4-benzoquinone <=> 2-Polyprenyl-3-methyl-6-methoxy-1,4-benzoquinone. 2-Polyprenyl-6-methoxy-1,4-benzoquinone + S-Adenosyl-L-methionine <=> 2-Polyprenyl-3-methyl-6-methoxy-1,4-benzoquinone + S-Adenosyl-L-homocysteine (R08774). Catalysed by demethylmenaquinone methyltransferase / 2-methoxy-6-polyprenyl-1,4-benzoquinol methylase: ubiE.
Links Ubiquinol and Ubiquinone. 2 Ubiquinol + Oxygen + 4 H+ <=> 2 Ubiquinone + 2 H2O + 4 H+ (R11325, EC 7.1.1.7). Catalysed by cytochrome bd ubiquinol oxidase subunit I: LLH06_14700; cytochrome bd ubiquinol oxidase subunit II: LLH06_14695.
meso-2,6-Diaminoheptanedioate <=> UDP-N-acetylmuramoyl-L-alanyl-gamma-D-glutamyl-meso-2,6-diaminopimelate. ATP + UDP-N-acetylmuramoyl-L-alanyl-D-glutamate + meso-2,6-Diaminoheptanedioate <=> ADP + Orthophosphate + UDP-N-acetylmuramoyl-L-alanyl-gamma-D-glutamyl-meso-2,6-diaminopimelate (R02788, EC 6.3.2.13). Catalysed by UDP-N-acetylmuramoyl-L-alanyl-D-glutamate--2,6-diaminopimelate ligase: LLH06_04710.
UDP-N-acetylmuramoyl-L-alanyl-gamma-D-glutamyl-meso-2,6-diaminopimelate <=> UDP-N-acetylmuramoyl-L-alanyl-D-glutamyl-6-carboxy-L-lysyl-D-alanyl-D-alanine. ATP + UDP-N-acetylmuramoyl-L-alanyl-gamma-D-glutamyl-meso-2,6-diaminopimelate + D-Alanyl-D-alanine <=> ADP + Orthophosphate + UDP-N-acetylmuramoyl-L-alanyl-D-glutamyl-6-carboxy-L-lysyl-D-alanyl-D-alanine (R04617, EC 6.3.2.10). Catalysed by Alr-MurF fusion protein: LLH06_15215; UDP-N-acetylmuramoyl-tripeptide--D-alanyl-D-alanine ligase: LLH06_02515.
UDP-N-acetylmuramoyl-L-alanyl-D-glutamyl-6-carboxy-L-lysyl-D-alanyl-D-alanine <=> Undecaprenyl-diphospho-N-acetylmuramoyl-L-alanyl-D-glutamyl-meso-2,6-diaminopimeloyl-D-alanyl-D-alanine. UDP-N-acetylmuramoyl-L-alanyl-D-glutamyl-6-carboxy-L-lysyl-D-alanyl-D-alanine + di-trans,poly-cis-Undecaprenyl phosphate <=> UMP + Undecaprenyl-diphospho-N-acetylmuramoyl-L-alanyl-D-glutamyl-meso-2,6-diaminopimeloyl-D-alanyl-D-alanine (R05630, EC 2.7.8.13). Catalysed by phospho-N-acetylmuramoyl-pentapeptide-transferase: mraY (LLH06_04715).
Undecaprenyl-diphospho-N-acetylmuramoyl-L-alanyl-D-glutamyl-meso-2,6-diaminopimeloyl-D-alanyl-D-alanine <=> Undecaprenyl-diphospho-N-acetylmuramoyl-(N-acetylglucosamine)-L-alanyl-D-glutamyl-meso-2,6-diaminopimeloyl-D-alanyl-D-alanine. Undecaprenyl-diphospho-N-acetylmuramoyl-L-alanyl-D-glutamyl-meso-2,6-diaminopimeloyl-D-alanyl-D-alanine + UDP-N-acetyl-alpha-D-glucosamine <=> Undecaprenyl-diphospho-N-acetylmuramoyl-(N-acetylglucosamine)-L-alanyl-D-glutamyl-meso-2,6-diaminopimeloyl-D-alanyl-D-alanine + UDP (R05032, EC 2.4.1.227). Catalysed by UDP-N-acetylglucosamine--N-acetylmuramyl-(pentapeptide) pyrophosphoryl-undecaprenol N-acetylglucosamine transferase: murG (LLH06_04730).
Sucrose <=> D-Glucose + D-Fructose. Sucrose + H2O <=> D-Fructose + D-Glucose (R00801, EC 3.2.1.20, 3.2.1.26). Catalysed by alpha-glucosidase: LLH06_04780, LLH06_05915, LLH06_09500, LLH06_10235, LLH06_15030; beta-fructofuranosidase: LLH06_10185.
alpha,alpha-Trehalose <=> D-Glucose. alpha,alpha-Trehalose + H2O <=> 2 D-Glucose (R00010, EC 3.2.1.28). Catalysed by alpha,alpha-trehalase: treA (LLH06_00910).
UDP-glucose <=> alpha,alpha'-Trehalose 6-phosphate. UDP-glucose + alpha-D-Glucose 6-phosphate <=> UDP + alpha,alpha'-Trehalose 6-phosphate (R02737, EC 2.4.1.15). Catalysed by trehalose 6-phosphate synthase/phosphatase: LLH06_08795.
alpha,alpha'-Trehalose 6-phosphate <=> alpha,alpha-Trehalose. alpha,alpha'-Trehalose 6-phosphate + H2O <=> alpha,alpha-Trehalose + Orthophosphate (R02778, EC 3.1.3.12). Catalysed by trehalose 6-phosphate synthase/phosphatase: LLH06_08795.
Cellobiose <=> D-Glucose. Cellobiose + H2O <=> 2 D-Glucose (R00306, EC 3.2.1.21). Catalysed by beta-glucosidase: LLH06_03730, LLH06_04210, LLH06_07540, LLH06_08350, bglX, LLH06_11850, LLH06_11855, LLH06_14945; beta-glucosidase: LLH06_09095, LLH06_13125.
Cellulose <=> Cellodextrin. Cellulose + H2O <=> Cellulose + Cellodextrin (R11307, EC 3.2.1.4). Catalysed by endoglucanase: LLH06_07585, LLH06_07655, LLH06_19455.
Cellodextrin <=> Cellobiose. Cellodextrin + (n-2) H2O <=> (n-2) D-Glucose + Cellobiose (R02887, EC 3.2.1.21). Catalysed by beta-glucosidase: LLH06_03730, LLH06_04210, LLH06_07540, LLH06_08350, bglX, LLH06_11850, LLH06_11855, LLH06_14945; beta-glucosidase: LLH06_09095, LLH06_13125.
Cellodextrin <=> Cellobiose (R11308, EC 3.2.1.4). Catalysed by endoglucanase: LLH06_07585, LLH06_07655, LLH06_19455.
1,3-beta-D-Glucan <=> D-Glucose. 1,3-beta-D-Glucan + H2O <=> D-Glucose + 1,3-beta-D-Glucan (R00308, EC 3.2.1.58). Catalysed by glucan 1,3-beta-glucosidase: LLH06_06745.
beta-D-Glucoside <=> D-Glucose. beta-D-Glucoside + H2O <=> D-Glucose + ROH (R03527, EC 3.2.1.21). Catalysed by beta-glucosidase: LLH06_03730, LLH06_04210, LLH06_07540, LLH06_08350, bglX, LLH06_11850, LLH06_11855, LLH06_14945; beta-glucosidase: LLH06_09095, LLH06_13125.
3-Dehydro-L-gulonate <=> (4R,5S)-4,5,6-Trihydroxy-2,3-dioxohexanoate. 3-Dehydro-L-gulonate + NAD+ <=> (4R,5S)-4,5,6-Trihydroxy-2,3-dioxohexanoate + NADH + H+ (R02637, EC 1.1.1.130). Catalysed by 3-dehydro-L-gulonate 2-dehydrogenase: yiaK (LLH06_05880).
3-Dehydro-L-gulonate <=> (4R,5S)-4,5,6-Trihydroxy-2,3-dioxohexanoate. 3-Dehydro-L-gulonate + NADP+ <=> (4R,5S)-4,5,6-Trihydroxy-2,3-dioxohexanoate + NADPH + H+ (R02639, EC 1.1.1.130). Catalysed by 3-dehydro-L-gulonate 2-dehydrogenase: yiaK.
L-Arabinose <=> L-Ribulose (R01761, EC 5.3.1.4). Catalysed by L-arabinose isomerase: araA (LLH06_02380).
O-Succinyl-L-homoserine <=> 2-Oxobutanoate. O-Succinyl-L-homoserine + H2O <=> 2-Oxobutanoate + Succinate + Ammonia (R00999, EC 2.5.1.48). Catalysed by cystathionine gamma-synthase: LLH06_14000.
O-Succinyl-L-homoserine <=> L-Homocysteine. O-Succinyl-L-homoserine + Hydrogen sulfide <=> L-Homocysteine + Succinate (R01288, EC 2.5.1.48, 2.5.1.-). Catalysed by cystathionine gamma-synthase: LLH06_14000; O-succinylhomoserine sulfhydrylase: LLH06_08920.
L-Formylkynurenine <=> Formylanthranilate. L-Formylkynurenine + H2O <=> Formylanthranilate + L-Alanine (R03936, EC 3.7.1.3). Catalysed by kynureninase: kynU.
Anthranilate <=> L-Kynurenine. L-Kynurenine + H2O <=> Anthranilate + L-Alanine (R00987, EC 3.7.1.3). Catalysed by kynureninase: kynU.
3-Hydroxyanthranilate <=> Cinnavalininate. 2 3-Hydroxyanthranilate + 4 Oxygen <=> Cinnavalininate + 2 Superoxide + 2 Hydrogen peroxide + 2 H+ (R02670, EC 1.11.1.21, 1.11.1.6). Catalysed by catalase: LLH06_04100; catalase-peroxidase: katG.
Nicotinate D-ribonucleotide <=> Nicotinate D-ribonucleoside. Nicotinate D-ribonucleotide + H2O <=> Nicotinate D-ribonucleoside + Orthophosphate (R03346, EC 3.1.3.5). Catalysed by 5'-nucleotidase: LLH06_10690; 5'/3'-nucleotidase: surE.
Nicotinate D-ribonucleoside <=> Nicotinate. Nicotinate D-ribonucleoside + Orthophosphate <=> Nicotinate + alpha-D-Ribose 1-phosphate + H+ (R02295, EC 2.4.2.1). Catalysed by purine-nucleoside phosphorylase: LLH06_16520.
NAD+ <=> NADP+. ATP + NAD+ <=> ADP + NADP+ (R00104, EC 2.7.1.23). Catalysed by NAD+ kinase: LLH06_12745.
NAD+ <=> Nicotinamide. NAD+ + Histone N6-acetyl-L-lysine + H2O <=> Nicotinamide + Histone-L-lysine + O-Acetyl-ADP-ribose + H+ (R10633, EC 2.3.1.286). Catalysed by NAD-dependent protein deacetylase/lipoamidase: LLH06_19985.
NAD+ <=> Nicotinamide. NAD+ + Protein N6-acetyl-L-lysine + H2O <=> Nicotinamide + Protein lysine + O-Acetyl-ADP-ribose + H+ (R10634, EC 2.3.1.286). Catalysed by NAD-dependent protein deacetylase/lipoamidase: LLH06_19985.
dGDP <=> dGTP. dGTP + Pyruvate <=> dGDP + Phosphoenolpyruvate (R01858, EC 2.7.1.40). Catalysed by pyruvate kinase: pyk.
dGDP <=> dGMP. ATP + dGMP <=> ADP + dGDP (R02090, EC 2.7.4.8). Catalysed by guanylate kinase: gmk.
dCDP <=> dCMP. ATP + dCMP <=> ADP + dCDP (R01665, EC 2.7.4.25). Catalysed by CMP/dCMP kinase: cmk.
1,4-beta-D-Mannan <=> D-Mannose. 1,4-beta-D-Mannan + (n-1) H2O <=> n D-Mannose (R01332, EC 3.2.1.78). Catalysed by mannan endo-1,4-beta-mannosidase: LLH06_13530; mannan endo-1,4-beta-mannosidase: LLH06_08290.
L-Alanine <=> Pyruvate. L-Alanine + NAD+ + H2O <=> Pyruvate + Ammonia + NADH + H+ (R00396, EC 1.4.1.1). Catalysed by alanine dehydrogenase: LLH06_20185.
L-Alanine <=> D-Alanine (R00401, EC 5.1.1.1). Catalysed by Alr-MurF fusion protein: LLH06_15215.
2,3-Dihydroxytoluene <=> 2-Hydroxy-6-keto-2,4-heptadienoate. 2,3-Dihydroxytoluene + Oxygen <=> 2-Hydroxy-6-keto-2,4-heptadienoate (R04089, EC 1.13.11.2). Catalysed by catechol 2,3-dioxygenase: LLH06_07015.
L-Citrulline <=> L-Arginine. L-Arginine + H2O <=> L-Citrulline + Ammonia (R00552, EC 3.5.3.6). Catalysed by arginine deiminase: LLH06_13380.
Indole <=> L-Tryptophan. L-Serine + Indole <=> L-Tryptophan + H2O (R00674, EC 4.2.1.20). Catalysed by tryptophan synthase alpha chain: trpA; tryptophan synthase beta chain: trpB.
3-Dehydroshikimate <=> Shikimate. Shikimate + PQQ <=> 3-Dehydroshikimate + PQQH2 (R02415, EC 1.1.5.8). Catalysed by quinate dehydrogenase (quinone): LLH06_07640.
Pyridoxal phosphate <=> Pyridoxamine phosphate. Pyridoxamine phosphate + H2O + Oxygen <=> Pyridoxal phosphate + Ammonia + Hydrogen peroxide (R00277, EC 1.4.3.5). Catalysed by pyridoxamine 5'-phosphate oxidase: pdxH.
D-Gluconic acid <=> D-Glucono-1,5-lactone. D-Glucono-1,5-lactone + H2O <=> D-Gluconic acid (R01519, EC 3.1.1.17). Catalysed by gluconolactonase: LLH06_09910.
D-Glucono-1,5-lactone <=> beta-D-Glucose. beta-D-Glucose + NAD+ <=> D-Glucono-1,5-lactone + NADH + H+ (R01520, EC 1.1.1.47). Catalysed by glucose 1-dehydrogenase: LLH06_01260, LLH06_09945.
D-Glucono-1,5-lactone <=> beta-D-Glucose. beta-D-Glucose + NADP+ <=> D-Glucono-1,5-lactone + NADPH + H+ (R01521, EC 1.1.1.47). Catalysed by glucose 1-dehydrogenase: LLH06_01260, LLH06_09945.
2-Dehydro-3-deoxy-D-gluconate <=> (4S)-4,6-Dihydroxy-2,5-dioxohexanoate. 2-Dehydro-3-deoxy-D-gluconate + NAD+ <=> (4S)-4,6-Dihydroxy-2,5-dioxohexanoate + NADH + H+ (R01542, EC 1.1.1.127). Catalysed by 2-dehydro-3-deoxy-D-gluconate 5-dehydrogenase: LLH06_00200.
Thymidine <=> dTMP. ATP + Thymidine <=> ADP + dTMP (R01567, EC 2.7.1.21). Catalysed by thymidine kinase: LLH06_16890.
dTTP <=> dTMP. dTTP + H2O <=> dTMP + Diphosphate (R11323, EC 3.6.1.-). Catalysed by nucleoside triphosphate pyrophosphatase: LLH06_13860.
Thymidine <=> dTMP. dTMP + H2O <=> Thymidine + Orthophosphate (R01569, EC 3.1.3.5). Catalysed by 5'-nucleotidase: LLH06_10690; 5'/3'-nucleotidase: surE.
7,8-Diaminononanoate <=> 8-Amino-7-(carboxyamino)nonanoate. 7,8-Diaminononanoate + CO2 <=> 8-Amino-7-(carboxyamino)nonanoate (R12933, EC 6.3.3.3). Catalysed by dethiobiotin synthetase: bioD.
Biotin <=> Biotinyl-5'-AMP. ATP + Biotin <=> Diphosphate + Biotinyl-5'-AMP (R01074, EC 6.3.4.15). Catalysed by BirA family transcriptional regulator, biotin operon repressor / biotin---[acetyl-CoA-carboxylase] ligase: LLH06_02940.
Biotinyl-5'-AMP <=> Holo-[carboxylase]. Biotinyl-5'-AMP + Apo-[carboxylase] <=> AMP + Holo-[carboxylase] (R05145, EC 6.3.4.15). Catalysed by BirA family transcriptional regulator, biotin operon repressor / biotin---[acetyl-CoA-carboxylase] ligase: LLH06_02940.
HCO3- <=> CO2. HCO3- + H+ <=> CO2 + H2O (R10092, EC 4.2.1.1). Catalysed by carbonic anhydrase: can (LLH06_04835).
Starch <=> alpha-D-Glucose. Starch + H2O <=> D-Glucose + Starch (R01790, EC 3.2.1.3). Catalysed by glucan 1,4-alpha-glucosidase: LLH06_01900.
Maltose <=> D-Glucose. Maltose + H2O <=> 2 D-Glucose (R00028, EC 3.2.1.20). Catalysed by alpha-glucosidase: LLH06_04780, LLH06_05915, LLH06_09500, LLH06_10235, LLH06_15030.
Tetrahydrobiopterin <=> 7,8-Dihydrobiopterin. Tetrahydrobiopterin + NADP+ <=> 7,8-Dihydrobiopterin + NADPH + H+ (R11765, EC 1.5.1.3). Catalysed by dihydrofolate reductase: LLH06_14035.
O-Acetyl-L-serine <=> S-Sulfo-L-cysteine. O-Acetyl-L-serine + Thiosulfate <=> S-Sulfo-L-cysteine + Acetate (R03132, EC 2.5.1.144). Catalysed by S-sulfo-L-cysteine synthase (O-acetyl-L-serine-dependent): cysM (LLH06_08885).
Naringenin 7-O-beta-D-glucoside <=> Naringin. Naringin + H2O <=> Naringenin 7-O-beta-D-glucoside + beta-L-Rhamnose (R13064, EC 3.2.1.40). Catalysed by alpha-L-rhamnosidase: LLH06_07620, LLH06_08345, LLH06_17995.
Naringenin <=> Naringenin 7-O-beta-D-glucoside. Naringenin 7-O-beta-D-glucoside + H2O <=> Naringenin + beta-D-Glucose (R13081, EC 3.2.1.21). Catalysed by beta-glucosidase: LLH06_03730, LLH06_04210, LLH06_07540, LLH06_08350, bglX, LLH06_11850, LLH06_11855, LLH06_14945; beta-glucosidase: LLH06_09095, LLH06_13125.
(S)-4-Hydroxymandelonitrile <=> Dhurrin. Dhurrin + H2O <=> (S)-4-Hydroxymandelonitrile + beta-D-Glucose (R10035, EC 3.2.1.21). Catalysed by beta-glucosidase: LLH06_03730, LLH06_04210, LLH06_07540, LLH06_08350, bglX, LLH06_11850, LLH06_11855, LLH06_14945; beta-glucosidase: LLH06_09095, LLH06_13125.
N-Acylsphingosine <=> Glucosylceramide. Glucosylceramide + H2O <=> D-Glucose + N-Acylsphingosine (R01498, EC 3.2.1.45). Catalysed by glucosylceramidase: LLH06_11655, LLH06_11660, LLH06_11665.
Reduced FMN <=> Prenylated FMNH2. Dimethylallyl phosphate + Reduced FMN <=> Prenylated FMNH2 + Orthophosphate (R11225, EC 2.5.1.129). Catalysed by flavin prenyltransferase: LLH06_09135.
L-Ribulose 5-phosphate <=> L-Ribulose. ATP + L-Ribulose <=> ADP + L-Ribulose 5-phosphate (R02439, EC 2.7.1.16). Catalysed by L-ribulokinase: LLH06_02390.
Formaldehyde <=> Formate. Formaldehyde + NAD+ + H2O <=> Formate + NADH + H+ (R00604, EC 1.2.1.46). Catalysed by glutathione-independent formaldehyde dehydrogenase: LLH06_13050.
S-(Hydroxymethyl)glutathione <=> S-Formylglutathione. S-(Hydroxymethyl)glutathione + NAD+ <=> S-Formylglutathione + NADH + H+ (R06983, EC 1.1.1.284). Catalysed by S-(hydroxymethyl)glutathione dehydrogenase / alcohol dehydrogenase: LLH06_07330.
